One subsystem of EMBL GEMs Bartonella bacilliformis Ver097, a genome-scale metabolic model of Bartonella bacilliformis Ver097: 5 reactions and 2 genes.
The model file names no subsystems; reactions are grouped by the subsystem or pathway that their identifiers have in BiGG, VMH, KEGG or MetaCyc, so a group may be only a fragment of its pathway.

- 3-Phospho-D-glycerate + Nicotinamide adenine dinucleotide -> 3-Phosphohydroxypyruvate + H+ + Nicotinamide adenine dinucleotide - reduced in the cytosol. Phosphoglycerate dehydrogenase (EC 1.1.1.95), no gene assigned.
- 3-Phosphohydroxypyruvate + L-Glutamate -> 2-Oxoglutarate + O-Phospho-L-serine in the cytosol. Phosphoserine transaminase (EC 2.6.1.52), encoded by WP_041848847.1.
- H2O + O-Phospho-L-serine -> Phosphate + L-Serine in the cytosol. Phosphoserine phosphatase (L-serine) (EC 3.1.3.3), no gene assigned.
- L-Serine + 5,6,7,8-Tetrahydrofolate <-> Glycine + H2O + 5,10-Methylenetetrahydrofolate in the cytosol. Glycine hydroxymethyltransferase, reversible (EC 2.1.2.1), encoded by WP_041849468.1.
- Nicotinamide adenine dinucleotide + L-Threonine -> L-2-Amino-3-oxobutanoate + H+ + Nicotinamide adenine dinucleotide - reduced in the cytosol. L-threonine dehydrogenase (EC 1.1.1.103), no gene assigned.

Genes: WP_041849468.1, WP_041848847.1

Subsystem: Glycine and Serine Metabolism